Model Exported from COBRA Toolbox (emilpaulitz/PCM): MetaCyc:L-isoleucine degradation I
Organism: an organism or community that the file does not name
4 reactions and 14 genes.

- alpha-Ketoglutarate, 2-Oxoglutarate + H+, proton + L-Isoleucine <-> Glutamate + (S)-3-Methyl-2-oxopentanoic acid in the chloroplast. L-Isoleucine:2-oxoglutarate aminotransferase (EC 2.6.1.42), encoded by Lj2g3v1983990.1.
- NAD+ + CoA + 3 H+, proton + (S)-3-Methyl-2-oxopentanoic acid <-> NADH + CO2, carbon dioxide + (S)-2-Methylbutanoyl-CoA in the chloroplast. (S)-3-methyl-2-oxopentanoate:NAD+ 2-oxidoreductase (CoA-methylbutanoylating) (EC 1.2.1.25), encoded by Lj0g3v0054319.1 or Ljchlorog3v0000040.1 or Ljmitog3v0000680.1 or lcl_NC_002694.1_prot_NP_084780.1_3. Evidence and GPR from Uniprot or BRENDA
- (2S,3S)-3-Hydroxy-2-methylbutanoyl-CoA <-> H2O, water + 2-Methylbut-2-enoyl-CoA in the chloroplast. (2S,3S)-3-hydroxy-2-methylbutanoyl-CoA hydro-liase (EC 4.2.1.17), encoded by Naga_100220g12 or Naga_100034g21 or Naga_100466g3 or Naga_100113g7 or Naga_100196g7 or Naga_100268g10 or Naga_100001g38 or Naga_100006g36 or Naga_100006g32. Evidence and GPR from Uniprot or BRENDA
- [FA0705] CoA 2:0 [Acetyl coenzyme A] + Propanoyl-CoA <-> CoA + 2-Methylacetoacetyl-CoA in the chloroplast. acetyl-CoA:propanoyl-CoA 2-C-acetyltransferase; (EC 2.3.1.16, 2.3.1.9), no gene assigned. Evidence and GPR from Uniprot or BRENDA

Genes: Lj2g3v1983990.1, Lj0g3v0054319.1, Ljchlorog3v0000040.1, Ljmitog3v0000680.1, lcl_NC_002694.1_prot_NP_084780.1_3, Naga_100220g12, Naga_100034g21, Naga_100466g3, Naga_100113g7, Naga_100196g7, Naga_100268g10, Naga_100001g38, Naga_100006g36, Naga_100006g32